One subsystem of AGORA2 Enterococcus faecium 7330381 1, a genome-scale metabolic model of Enterococcus faecium 7330381 1, version 2.01: 7 reactions and 6 genes.

1. 4-hydroxy-tetrahydrodipicolinate synthase
   L-Aspartate 4-semialdehyde + Pyruvate ⇌ 4-hydroxy-tetrahydrodipicolinate + H2O + H+  (cytosol)
   Genes: 1157419.3.675.peg

2. 4-hydroxy-tetrahydrodipicolinate reductase
   4-hydroxy-tetrahydrodipicolinate + H+ + NADH ⇌ H2O + NAD+ + 2,3,4,5-Tetrahydrodipicolinate  (cytosol)
   Genes: 1157419.3.676.peg

3. L,L-diaminopimelate aminotransferase (irreversible)
   L-glutamate + H2O + H+ + 2,3,4,5-Tetrahydrodipicolinate → LL-2,6-Diaminoheptanedioate + 2-Oxoglutarate  (cytosol)
   Genes: 1157419.3.677.peg

4. diaminopimelate epimerase, EC 5.1.1.7
   LL-2,6-Diaminoheptanedioate ⇌ meso-2,6-Diaminoheptanedioate  (cytosol)
   Genes: SE5_RS06420

5. Acetyl-L,L-diaminopimelate aminotransferase, EC 2.6.1.-
   2-Oxoglutarate + N6-Acetyl-LL-2,6-diaminoheptanedioate ⇌ N Acetyl L 2 amino 6 oxopimelate + L-glutamate  (cytosol)
   Genes: 1157419.3.680.peg

6. N-acetyl-L,L-diaminopimelate deacetylase irreversible
   H2O + N6-Acetyl-LL-2,6-diaminoheptanedioate → LL-2,6-Diaminoheptanedioate + Acetate  (cytosol)
   Genes: 1157419.3.674_17.peg

7. lysine decarboxylase, EC 4.1.1.18
   H+ + L-lysine → 1,5-Diaminopentane + CO2  (cytosol)

Subsystem: Lysine metabolism